Protein assembly in Homo sapiens
Subsystem of blankName (QuantitativeBiology/ai-hackathon-humangem), a genome-scale metabolic model of Homo sapiens. It holds 24 reactions and 13 genes.

1. MAR05151
   1827 ATP + 13 glycyl-tRNA(gly) + 1828 H2O + 63 L-alanyl-tRNA(ala) + 27 L-arginyl-tRNA(arg) + 17 L-asparaginyl-tRNA(asn) + 36 L-aspartyl-tRNA(asp) + 35 L-cysteinyl-tRNA(cys) + 20 L-glutaminyl-tRNA(gln) + 62 L-glutamyl-tRNA(glu) + 16 L-histidyl-tRNA(his) + 9 L-isoleucyl-tRNA(ile) + 64 L-leucyl-tRNA(leu) + 60 L-lysyl-tRNA(lys) + 7 L-methionyl-tRNA(met) + 35 L-phenylalanyl-tRNA(phe) + 24 L-prolyl-tRNA(pro) + 28 L-seryl-tRNA(ser) + 29 L-threonyl-tRNA(thr) + 2 L-tryptophanyl-tRNA(trp) + 19 L-tyrosyl-tRNA(tyr) + 43 L-valyl-tRNA(val) → 1827 ADP + albumin + 2425 H+ + 1827 Pi + 63 tRNA(ala) + 27 tRNA(arg) + 17 tRNA(asn) + 36 tRNA(asp) + 35 tRNA(cys) + 20 tRNA(gln) + 62 tRNA(glu) + 13 tRNA(gly) + 16 tRNA(his) + 9 tRNA(ile) + 64 tRNA(leu) + 60 tRNA(lys) + 7 tRNA(met) + 35 tRNA(phe) + 24 tRNA(pro) + 28 tRNA(ser) + 29 tRNA(thr) + 2 tRNA(trp) + 19 tRNA(tyr) + 43 tRNA(val)  (cytosol)
   Genes: ALB

2. MAR05152
   1269 ATP + 16 glycyl-tRNA(gly) + 1270 H2O + 34 L-alanyl-tRNA(ala) + 16 L-arginyl-tRNA(arg) + 19 L-asparaginyl-tRNA(asn) + 25 L-aspartyl-tRNA(asp) + 3 L-cysteinyl-tRNA(cys) + 17 L-glutaminyl-tRNA(gln) + 29 L-glutamyl-tRNA(glu) + 9 L-histidyl-tRNA(his) + 20 L-isoleucyl-tRNA(ile) + 59 L-leucyl-tRNA(leu) + 26 L-lysyl-tRNA(lys) + 14 L-methionyl-tRNA(met) + 25 L-phenylalanyl-tRNA(phe) + 16 L-prolyl-tRNA(pro) + 30 L-seryl-tRNA(ser) + 29 L-threonyl-tRNA(thr) + 3 L-tryptophanyl-tRNA(trp) + 9 L-tyrosyl-tRNA(tyr) + 24 L-valyl-tRNA(val) → 1269 ADP + antichymotrypsin + 1680 H+ + 1269 Pi + 34 tRNA(ala) + 16 tRNA(arg) + 19 tRNA(asn) + 25 tRNA(asp) + 3 tRNA(cys) + 17 tRNA(gln) + 29 tRNA(glu) + 16 tRNA(gly) + 9 tRNA(his) + 20 tRNA(ile) + 59 tRNA(leu) + 26 tRNA(lys) + 14 tRNA(met) + 25 tRNA(phe) + 16 tRNA(pro) + 30 tRNA(ser) + 29 tRNA(thr) + 3 tRNA(trp) + 9 tRNA(tyr) + 24 tRNA(val)  (cytosol)
   Genes: SERPINA3

3. MAR05153
   1254 ATP + 24 glycyl-tRNA(gly) + 1255 H2O + 26 L-alanyl-tRNA(ala) + 7 L-arginyl-tRNA(arg) + 19 L-asparaginyl-tRNA(asn) + 24 L-aspartyl-tRNA(asp) + 3 L-cysteinyl-tRNA(cys) + 18 L-glutaminyl-tRNA(gln) + 32 L-glutamyl-tRNA(glu) + 13 L-histidyl-tRNA(his) + 20 L-isoleucyl-tRNA(ile) + 51 L-leucyl-tRNA(leu) + 34 L-lysyl-tRNA(lys) + 10 L-methionyl-tRNA(met) + 27 L-phenylalanyl-tRNA(phe) + 19 L-prolyl-tRNA(pro) + 25 L-seryl-tRNA(ser) + 30 L-threonyl-tRNA(thr) + 3 L-tryptophanyl-tRNA(trp) + 6 L-tyrosyl-tRNA(tyr) + 27 L-valyl-tRNA(val) → 1254 ADP + antitrypsin + 1657 H+ + 1254 Pi + 26 tRNA(ala) + 7 tRNA(arg) + 19 tRNA(asn) + 24 tRNA(asp) + 3 tRNA(cys) + 18 tRNA(gln) + 32 tRNA(glu) + 24 tRNA(gly) + 13 tRNA(his) + 20 tRNA(ile) + 51 tRNA(leu) + 34 tRNA(lys) + 10 tRNA(met) + 27 tRNA(phe) + 19 tRNA(pro) + 25 tRNA(ser) + 30 tRNA(thr) + 3 tRNA(trp) + 6 tRNA(tyr) + 27 tRNA(val)  (cytosol)
   Genes: SERPINA1

4. MAR05154
   13683 ATP + 207 glycyl-tRNA(gly) + 13684 H2O + 275 L-alanyl-tRNA(ala) + 150 L-arginyl-tRNA(arg) + 247 L-asparaginyl-tRNA(asn) + 233 L-aspartyl-tRNA(asp) + 25 L-cysteinyl-tRNA(cys) + 230 L-glutaminyl-tRNA(gln) + 298 L-glutamyl-tRNA(glu) + 115 L-histidyl-tRNA(his) + 285 L-isoleucyl-tRNA(ile) + 533 L-leucyl-tRNA(leu) + 357 L-lysyl-tRNA(lys) + 79 L-methionyl-tRNA(met) + 224 L-phenylalanyl-tRNA(phe) + 171 L-prolyl-tRNA(pro) + 392 L-seryl-tRNA(ser) + 300 L-threonyl-tRNA(thr) + 37 L-tryptophanyl-tRNA(trp) + 151 L-tyrosyl-tRNA(tyr) + 252 L-valyl-tRNA(val) → 13683 ADP + apoB100 + 18220 H+ + 13683 Pi + 275 tRNA(ala) + 150 tRNA(arg) + 247 tRNA(asn) + 233 tRNA(asp) + 25 tRNA(cys) + 230 tRNA(gln) + 298 tRNA(glu) + 207 tRNA(gly) + 115 tRNA(his) + 285 tRNA(ile) + 533 tRNA(leu) + 357 tRNA(lys) + 79 tRNA(met) + 224 tRNA(phe) + 171 tRNA(pro) + 392 tRNA(ser) + 300 tRNA(thr) + 37 tRNA(trp) + 151 tRNA(tyr) + 252 tRNA(val)  (cytosol)
   Genes: APOB

5. MAR05155
   372 ATP + 6 glycyl-tRNA(gly) + 373 H2O + 11 L-alanyl-tRNA(ala) + 9 L-arginyl-tRNA(arg) + L-asparaginyl-tRNA(asn) + 8 L-aspartyl-tRNA(asp) + 2 L-cysteinyl-tRNA(cys) + 7 L-glutaminyl-tRNA(gln) + 5 L-glutamyl-tRNA(glu) + L-histidyl-tRNA(his) + 4 L-isoleucyl-tRNA(ile) + 20 L-leucyl-tRNA(leu) + 4 L-lysyl-tRNA(lys) + 5 L-methionyl-tRNA(met) + 3 L-phenylalanyl-tRNA(phe) + 9 L-prolyl-tRNA(pro) + 8 L-seryl-tRNA(ser) + 6 L-threonyl-tRNA(thr) + 4 L-tyrosyl-tRNA(tyr) + 11 L-valyl-tRNA(val) → 372 ADP + apo-[ACP] + 496 H+ + 372 Pi + 11 tRNA(ala) + 9 tRNA(arg) + tRNA(asn) + 8 tRNA(asp) + 2 tRNA(cys) + 7 tRNA(gln) + 5 tRNA(glu) + 6 tRNA(gly) + tRNA(his) + 4 tRNA(ile) + 20 tRNA(leu) + 4 tRNA(lys) + 5 tRNA(met) + 3 tRNA(phe) + 9 tRNA(pro) + 8 tRNA(ser) + 6 tRNA(thr) + 4 tRNA(tyr) + 11 tRNA(val)  (cytosol)

6. MAR05156
   261 ATP + 3 glycyl-tRNA(gly) + 262 H2O + 3 L-alanyl-tRNA(ala) + L-arginyl-tRNA(arg) + L-asparaginyl-tRNA(asn) + 13 L-aspartyl-tRNA(asp) + L-cysteinyl-tRNA(cys) + 3 L-glutaminyl-tRNA(gln) + 9 L-glutamyl-tRNA(glu) + L-histidyl-tRNA(his) + 8 L-isoleucyl-tRNA(ile) + 10 L-leucyl-tRNA(leu) + 7 L-lysyl-tRNA(lys) + 5 L-methionyl-tRNA(met) + 3 L-phenylalanyl-tRNA(phe) + 5 L-prolyl-tRNA(pro) + 3 L-seryl-tRNA(ser) + L-threonyl-tRNA(thr) + 4 L-tyrosyl-tRNA(tyr) + 6 L-valyl-tRNA(val) → 261 ADP + 334 H+ + mitoApo-[ACP] + 261 Pi + 3 tRNA(ala) + tRNA(arg) + tRNA(asn) + 13 tRNA(asp) + tRNA(cys) + 3 tRNA(gln) + 9 tRNA(glu) + 3 tRNA(gly) + tRNA(his) + 8 tRNA(ile) + 10 tRNA(leu) + 7 tRNA(lys) + 5 tRNA(met) + 3 tRNA(phe) + 5 tRNA(pro) + 3 tRNA(ser) + tRNA(thr) + 4 tRNA(tyr) + 6 tRNA(val)  (cytosol)

7. MAR05157
   249 ATP + 3 glycyl-tRNA(gly) + 250 H2O + 5 L-alanyl-tRNA(ala) + 4 L-arginyl-tRNA(arg) + L-asparaginyl-tRNA(asn) + 4 L-aspartyl-tRNA(asp) + 3 L-glutaminyl-tRNA(gln) + 8 L-glutamyl-tRNA(glu) + 4 L-isoleucyl-tRNA(ile) + 12 L-leucyl-tRNA(leu) + 9 L-lysyl-tRNA(lys) + 2 L-methionyl-tRNA(met) + 4 L-phenylalanyl-tRNA(phe) + 4 L-prolyl-tRNA(pro) + 9 L-seryl-tRNA(ser) + 3 L-threonyl-tRNA(thr) + L-tryptophanyl-tRNA(trp) + 7 L-valyl-tRNA(val) → 249 ADP + apoC1 + 333 H+ + 249 Pi + 5 tRNA(ala) + 4 tRNA(arg) + tRNA(asn) + 4 tRNA(asp) + 3 tRNA(gln) + 8 tRNA(glu) + 3 tRNA(gly) + 4 tRNA(ile) + 12 tRNA(leu) + 9 tRNA(lys) + 2 tRNA(met) + 4 tRNA(phe) + 4 tRNA(pro) + 9 tRNA(ser) + 3 tRNA(thr) + tRNA(trp) + 7 tRNA(val)  (cytosol)
   Genes: APOC1

8. MAR05158
   303 ATP + 5 glycyl-tRNA(gly) + 304 H2O + 7 L-alanyl-tRNA(ala) + 2 L-arginyl-tRNA(arg) + L-asparaginyl-tRNA(asn) + 4 L-aspartyl-tRNA(asp) + 8 L-glutaminyl-tRNA(gln) + 8 L-glutamyl-tRNA(glu) + L-isoleucyl-tRNA(ile) + 15 L-leucyl-tRNA(leu) + 6 L-lysyl-tRNA(lys) + 3 L-methionyl-tRNA(met) + 4 L-phenylalanyl-tRNA(phe) + 5 L-prolyl-tRNA(pro) + 9 L-seryl-tRNA(ser) + 10 L-threonyl-tRNA(thr) + L-tryptophanyl-tRNA(trp) + 5 L-tyrosyl-tRNA(tyr) + 7 L-valyl-tRNA(val) → 303 ADP + apoC2 + 400 H+ + 303 Pi + 7 tRNA(ala) + 2 tRNA(arg) + tRNA(asn) + 4 tRNA(asp) + 8 tRNA(gln) + 8 tRNA(glu) + 5 tRNA(gly) + tRNA(ile) + 15 tRNA(leu) + 6 tRNA(lys) + 3 tRNA(met) + 4 tRNA(phe) + 5 tRNA(pro) + 9 tRNA(ser) + 10 tRNA(thr) + tRNA(trp) + 5 tRNA(tyr) + 7 tRNA(val)  (cytosol)
   Genes: APOC2

9. MAR05159
   297 ATP + 3 glycyl-tRNA(gly) + 298 H2O + 15 L-alanyl-tRNA(ala) + 4 L-arginyl-tRNA(arg) + 7 L-aspartyl-tRNA(asp) + 6 L-glutaminyl-tRNA(gln) + 5 L-glutamyl-tRNA(glu) + L-histidyl-tRNA(his) + 11 L-leucyl-tRNA(leu) + 6 L-lysyl-tRNA(lys) + 3 L-methionyl-tRNA(met) + 4 L-phenylalanyl-tRNA(phe) + 3 L-prolyl-tRNA(pro) + 12 L-seryl-tRNA(ser) + 5 L-threonyl-tRNA(thr) + 3 L-tryptophanyl-tRNA(trp) + 2 L-tyrosyl-tRNA(tyr) + 9 L-valyl-tRNA(val) → 297 ADP + apoC3 + 394 H+ + 297 Pi + 15 tRNA(ala) + 4 tRNA(arg) + 7 tRNA(asp) + 6 tRNA(gln) + 5 tRNA(glu) + 3 tRNA(gly) + tRNA(his) + 11 tRNA(leu) + 6 tRNA(lys) + 3 tRNA(met) + 4 tRNA(phe) + 3 tRNA(pro) + 12 tRNA(ser) + 5 tRNA(thr) + 3 tRNA(trp) + 2 tRNA(tyr) + 9 tRNA(val)  (cytosol)
   Genes: APOC3

10. MAR05160
   8022 ATP + 262 glycyl-tRNA(gly) + 8023 H2O + 134 L-alanyl-tRNA(ala) + 134 L-arginyl-tRNA(arg) + 138 L-asparaginyl-tRNA(asn) + 176 L-aspartyl-tRNA(asp) + 48 L-cysteinyl-tRNA(cys) + 110 L-glutaminyl-tRNA(gln) + 186 L-glutamyl-tRNA(glu) + 62 L-histidyl-tRNA(his) + 104 L-isoleucyl-tRNA(ile) + 166 L-leucyl-tRNA(leu) + 154 L-lysyl-tRNA(lys) + 48 L-methionyl-tRNA(met) + 98 L-phenylalanyl-tRNA(phe) + 114 L-prolyl-tRNA(pro) + 278 L-seryl-tRNA(ser) + 182 L-threonyl-tRNA(thr) + 60 L-tryptophanyl-tRNA(trp) + 98 L-tyrosyl-tRNA(tyr) + 122 L-valyl-tRNA(val) → 8022 ADP + fibrinogen + 10622 H+ + 8022 Pi + 134 tRNA(ala) + 134 tRNA(arg) + 138 tRNA(asn) + 176 tRNA(asp) + 48 tRNA(cys) + 110 tRNA(gln) + 186 tRNA(glu) + 262 tRNA(gly) + 62 tRNA(his) + 104 tRNA(ile) + 166 tRNA(leu) + 154 tRNA(lys) + 48 tRNA(met) + 98 tRNA(phe) + 114 tRNA(pro) + 278 tRNA(ser) + 182 tRNA(thr) + 60 tRNA(trp) + 98 tRNA(tyr) + 122 tRNA(val)  (cytosol)
   Genes: FGA

11. MAR05161
   1218 ATP + 31 glycyl-tRNA(gly) + 1219 H2O + 30 L-alanyl-tRNA(ala) + 9 L-arginyl-tRNA(arg) + 21 L-asparaginyl-tRNA(asn) + 25 L-aspartyl-tRNA(asp) + 12 L-cysteinyl-tRNA(cys) + 17 L-glutaminyl-tRNA(gln) + 25 L-glutamyl-tRNA(glu) + 13 L-histidyl-tRNA(his) + 18 L-isoleucyl-tRNA(ile) + 31 L-leucyl-tRNA(leu) + 35 L-lysyl-tRNA(lys) + 5 L-methionyl-tRNA(met) + 8 L-phenylalanyl-tRNA(phe) + 21 L-prolyl-tRNA(pro) + 18 L-seryl-tRNA(ser) + 22 L-threonyl-tRNA(thr) + 8 L-tryptophanyl-tRNA(trp) + 21 L-tyrosyl-tRNA(tyr) + 36 L-valyl-tRNA(val) → 1218 ADP + 1618 H+ + haptoglobin + 1218 Pi + 30 tRNA(ala) + 9 tRNA(arg) + 21 tRNA(asn) + 25 tRNA(asp) + 12 tRNA(cys) + 17 tRNA(gln) + 25 tRNA(glu) + 31 tRNA(gly) + 13 tRNA(his) + 18 tRNA(ile) + 31 tRNA(leu) + 35 tRNA(lys) + 5 tRNA(met) + 8 tRNA(phe) + 21 tRNA(pro) + 18 tRNA(ser) + 22 tRNA(thr) + 8 tRNA(trp) + 21 tRNA(tyr) + 36 tRNA(val)  (cytosol)

12. MAR05162
   2430 ATP + 62 glycyl-tRNA(gly) + 2431 H2O + 37 L-alanyl-tRNA(ala) + 42 L-arginyl-tRNA(arg) + 40 L-asparaginyl-tRNA(asn) + 36 L-aspartyl-tRNA(asp) + 48 L-cysteinyl-tRNA(cys) + 31 L-glutaminyl-tRNA(gln) + 56 L-glutamyl-tRNA(glu) + 24 L-histidyl-tRNA(his) + 22 L-isoleucyl-tRNA(ile) + 48 L-leucyl-tRNA(leu) + 49 L-lysyl-tRNA(lys) + 11 L-methionyl-tRNA(met) + 21 L-phenylalanyl-tRNA(phe) + 69 L-prolyl-tRNA(pro) + 56 L-seryl-tRNA(ser) + 61 L-threonyl-tRNA(thr) + 19 L-tryptophanyl-tRNA(trp) + 30 L-tyrosyl-tRNA(tyr) + 48 L-valyl-tRNA(val) → 2430 ADP + 3239 H+ + 2430 Pi + plasminogen + 37 tRNA(ala) + 42 tRNA(arg) + 40 tRNA(asn) + 36 tRNA(asp) + 48 tRNA(cys) + 31 tRNA(gln) + 56 tRNA(glu) + 62 tRNA(gly) + 24 tRNA(his) + 22 tRNA(ile) + 48 tRNA(leu) + 49 tRNA(lys) + 11 tRNA(met) + 21 tRNA(phe) + 69 tRNA(pro) + 56 tRNA(ser) + 61 tRNA(thr) + 19 tRNA(trp) + 30 tRNA(tyr) + 48 tRNA(val)  (cytosol)
   Genes: PLG

13. MAR05163
   1866 ATP + 49 glycyl-tRNA(gly) + 1867 H2O + 42 L-alanyl-tRNA(ala) + 44 L-arginyl-tRNA(arg) + 25 L-asparaginyl-tRNA(asn) + 35 L-aspartyl-tRNA(asp) + 26 L-cysteinyl-tRNA(cys) + 26 L-glutaminyl-tRNA(gln) + 51 L-glutamyl-tRNA(glu) + 13 L-histidyl-tRNA(his) + 22 L-isoleucyl-tRNA(ile) + 51 L-leucyl-tRNA(leu) + 29 L-lysyl-tRNA(lys) + 9 L-methionyl-tRNA(met) + 21 L-phenylalanyl-tRNA(phe) + 33 L-prolyl-tRNA(pro) + 38 L-seryl-tRNA(ser) + 36 L-threonyl-tRNA(thr) + 14 L-tryptophanyl-tRNA(trp) + 21 L-tyrosyl-tRNA(tyr) + 37 L-valyl-tRNA(val) → 1866 ADP + 2475 H+ + 1866 Pi + prothrombin + 42 tRNA(ala) + 44 tRNA(arg) + 25 tRNA(asn) + 35 tRNA(asp) + 26 tRNA(cys) + 26 tRNA(gln) + 51 tRNA(glu) + 49 tRNA(gly) + 13 tRNA(his) + 22 tRNA(ile) + 51 tRNA(leu) + 29 tRNA(lys) + 9 tRNA(met) + 21 tRNA(phe) + 33 tRNA(pro) + 38 tRNA(ser) + 36 tRNA(thr) + 14 tRNA(trp) + 21 tRNA(tyr) + 37 tRNA(val)  (cytosol)
   Genes: F2

14. MAR05164
   2094 ATP + 52 glycyl-tRNA(gly) + 2095 H2O + 61 L-alanyl-tRNA(ala) + 27 L-arginyl-tRNA(arg) + 34 L-asparaginyl-tRNA(asn) + 45 L-aspartyl-tRNA(asp) + 40 L-cysteinyl-tRNA(cys) + 17 L-glutaminyl-tRNA(gln) + 42 L-glutamyl-tRNA(glu) + 19 L-histidyl-tRNA(his) + 15 L-isoleucyl-tRNA(ile) + 65 L-leucyl-tRNA(leu) + 58 L-lysyl-tRNA(lys) + 10 L-methionyl-tRNA(met) + 28 L-phenylalanyl-tRNA(phe) + 32 L-prolyl-tRNA(pro) + 41 L-seryl-tRNA(ser) + 30 L-threonyl-tRNA(thr) + 8 L-tryptophanyl-tRNA(trp) + 26 L-tyrosyl-tRNA(tyr) + 48 L-valyl-tRNA(val) → MAM00186c + 2094 ADP + 2790 H+ + 2094 Pi + 61 tRNA(ala) + 27 tRNA(arg) + 34 tRNA(asn) + 45 tRNA(asp) + 40 tRNA(cys) + 17 tRNA(gln) + 42 tRNA(glu) + 52 tRNA(gly) + 19 tRNA(his) + 15 tRNA(ile) + 65 tRNA(leu) + 58 tRNA(lys) + 10 tRNA(met) + 28 tRNA(phe) + 32 tRNA(pro) + 41 tRNA(ser) + 30 tRNA(thr) + 8 tRNA(trp) + 26 tRNA(tyr) + 48 tRNA(val)  (cytosol)
   Genes: TFRC

15. MAR05165
   951 ATP + 18 glycyl-tRNA(gly) + 952 H2O + 39 L-alanyl-tRNA(ala) + 34 L-arginyl-tRNA(arg) + L-asparaginyl-tRNA(asn) + 11 L-aspartyl-tRNA(asp) + 2 L-cysteinyl-tRNA(cys) + 32 L-glutaminyl-tRNA(gln) + 40 L-glutamyl-tRNA(glu) + 2 L-histidyl-tRNA(his) + 2 L-isoleucyl-tRNA(ile) + 41 L-leucyl-tRNA(leu) + 13 L-lysyl-tRNA(lys) + 8 L-methionyl-tRNA(met) + 4 L-phenylalanyl-tRNA(phe) + 8 L-prolyl-tRNA(pro) + 14 L-seryl-tRNA(ser) + 12 L-threonyl-tRNA(thr) + 8 L-tryptophanyl-tRNA(trp) + 4 L-tyrosyl-tRNA(tyr) + 24 L-valyl-tRNA(val) → 951 ADP + apoE + 1264 H+ + 951 Pi + 39 tRNA(ala) + 34 tRNA(arg) + tRNA(asn) + 11 tRNA(asp) + 2 tRNA(cys) + 32 tRNA(gln) + 40 tRNA(glu) + 18 tRNA(gly) + 2 tRNA(his) + 2 tRNA(ile) + 41 tRNA(leu) + 13 tRNA(lys) + 8 tRNA(met) + 4 tRNA(phe) + 8 tRNA(pro) + 14 tRNA(ser) + 12 tRNA(thr) + 8 tRNA(trp) + 4 tRNA(tyr) + 24 tRNA(val)  (cytosol)
   Genes: APOE

16. MAR05166, EC 3.4.24.19
   801 ATP + 11 glycyl-tRNA(gly) + 802 H2O + 23 L-alanyl-tRNA(ala) + 17 L-arginyl-tRNA(arg) + 5 L-asparaginyl-tRNA(asn) + 16 L-aspartyl-tRNA(asp) + 19 L-glutaminyl-tRNA(gln) + 30 L-glutamyl-tRNA(glu) + 6 L-histidyl-tRNA(his) + 41 L-leucyl-tRNA(leu) + 22 L-lysyl-tRNA(lys) + 4 L-methionyl-tRNA(met) + 8 L-phenylalanyl-tRNA(phe) + 10 L-prolyl-tRNA(pro) + 16 L-seryl-tRNA(ser) + 12 L-threonyl-tRNA(thr) + 5 L-tryptophanyl-tRNA(trp) + 7 L-tyrosyl-tRNA(tyr) + 15 L-valyl-tRNA(val) → 801 ADP + apoA1 + 1061 H+ + 801 Pi + 23 tRNA(ala) + 17 tRNA(arg) + 5 tRNA(asn) + 16 tRNA(asp) + 19 tRNA(gln) + 30 tRNA(glu) + 11 tRNA(gly) + 6 tRNA(his) + 41 tRNA(leu) + 22 tRNA(lys) + 4 tRNA(met) + 8 tRNA(phe) + 10 tRNA(pro) + 16 tRNA(ser) + 12 tRNA(thr) + 5 tRNA(trp) + 7 tRNA(tyr) + 15 tRNA(val)  (cytosol)
   Genes: BMP1

17. MAR05167
   315 ATP + 5 glycyl-tRNA(gly) + 316 H2O + 8 L-alanyl-tRNA(ala) + 3 L-asparaginyl-tRNA(asn) + 7 L-aspartyl-tRNA(asp) + 5 L-cysteinyl-tRNA(cys) + 5 L-glutaminyl-tRNA(gln) + 10 L-glutamyl-tRNA(glu) + L-histidyl-tRNA(his) + 4 L-isoleucyl-tRNA(ile) + 6 L-leucyl-tRNA(leu) + 12 L-lysyl-tRNA(lys) + 3 L-methionyl-tRNA(met) + 9 L-phenylalanyl-tRNA(phe) + 3 L-prolyl-tRNA(pro) + 7 L-seryl-tRNA(ser) + 4 L-threonyl-tRNA(thr) + L-tryptophanyl-tRNA(trp) + L-tyrosyl-tRNA(tyr) + 11 L-valyl-tRNA(val) → 315 ADP + 415 H+ + 315 Pi + thioredoxin + 8 tRNA(ala) + 3 tRNA(asn) + 7 tRNA(asp) + 5 tRNA(cys) + 5 tRNA(gln) + 10 tRNA(glu) + 5 tRNA(gly) + tRNA(his) + 4 tRNA(ile) + 6 tRNA(leu) + 12 tRNA(lys) + 3 tRNA(met) + 9 tRNA(phe) + 3 tRNA(pro) + 7 tRNA(ser) + 4 tRNA(thr) + tRNA(trp) + tRNA(tyr) + 11 tRNA(val)  (cytosol)
   Evidence: PMID 14702039, 15164053, 16097034, 1874447, 1998498, 2176490, 2785919, 3170595

18. MAR05168
   498 ATP + 10 glycyl-tRNA(gly) + 499 H2O + 11 L-alanyl-tRNA(ala) + 9 L-arginyl-tRNA(arg) + 4 L-asparaginyl-tRNA(asn) + 12 L-aspartyl-tRNA(asp) + 3 L-cysteinyl-tRNA(cys) + 10 L-glutaminyl-tRNA(gln) + 6 L-glutamyl-tRNA(glu) + 3 L-histidyl-tRNA(his) + 9 L-isoleucyl-tRNA(ile) + 15 L-leucyl-tRNA(leu) + 11 L-lysyl-tRNA(lys) + 4 L-methionyl-tRNA(met) + 6 L-phenylalanyl-tRNA(phe) + 12 L-prolyl-tRNA(pro) + 8 L-seryl-tRNA(ser) + 12 L-threonyl-tRNA(thr) + 2 L-tryptophanyl-tRNA(trp) + 2 L-tyrosyl-tRNA(tyr) + 17 L-valyl-tRNA(val) → 498 ADP + 666 H+ + mitothioredoxin + 498 Pi + 11 tRNA(ala) + 9 tRNA(arg) + 4 tRNA(asn) + 12 tRNA(asp) + 3 tRNA(cys) + 10 tRNA(gln) + 6 tRNA(glu) + 10 tRNA(gly) + 3 tRNA(his) + 9 tRNA(ile) + 15 tRNA(leu) + 11 tRNA(lys) + 4 tRNA(met) + 6 tRNA(phe) + 12 tRNA(pro) + 8 tRNA(ser) + 12 tRNA(thr) + 2 tRNA(trp) + 2 tRNA(tyr) + 17 tRNA(val)  (cytosol)
   Evidence: PMID 10591208, 12032145, 12080052, 15461802, 15489334, 16195549

19. MAR05169
   855 ATP + 21 glycyl-tRNA(gly) + 856 H2O + 21 L-alanyl-tRNA(ala) + 20 L-arginyl-tRNA(arg) + 11 L-asparaginyl-tRNA(asn) + 10 L-aspartyl-tRNA(asp) + 5 L-cysteinyl-tRNA(cys) + 17 L-glutaminyl-tRNA(gln) + 22 L-glutamyl-tRNA(glu) + 6 L-histidyl-tRNA(his) + 10 L-isoleucyl-tRNA(ile) + 31 L-leucyl-tRNA(leu) + 19 L-lysyl-tRNA(lys) + 12 L-methionyl-tRNA(met) + 6 L-phenylalanyl-tRNA(phe) + 12 L-prolyl-tRNA(pro) + 20 L-seryl-tRNA(ser) + 12 L-threonyl-tRNA(thr) + 5 L-tryptophanyl-tRNA(trp) + 4 L-tyrosyl-tRNA(tyr) + 21 L-valyl-tRNA(val) → 855 ADP + 1147 H+ + 855 Pi + STAR + 21 tRNA(ala) + 20 tRNA(arg) + 11 tRNA(asn) + 10 tRNA(asp) + 5 tRNA(cys) + 17 tRNA(gln) + 22 tRNA(glu) + 21 tRNA(gly) + 6 tRNA(his) + 10 tRNA(ile) + 31 tRNA(leu) + 19 tRNA(lys) + 12 tRNA(met) + 6 tRNA(phe) + 12 tRNA(pro) + 20 tRNA(ser) + 12 tRNA(thr) + 5 tRNA(trp) + 4 tRNA(tyr) + 21 tRNA(val)  (cytosol)

20. MAR05170
   579 ATP + 13 glycyl-tRNA(gly) + 580 H2O + 10 L-alanyl-tRNA(ala) + 4 L-arginyl-tRNA(arg) + 3 L-asparaginyl-tRNA(asn) + 9 L-aspartyl-tRNA(asp) + 8 L-cysteinyl-tRNA(cys) + 4 L-glutaminyl-tRNA(gln) + 11 L-glutamyl-tRNA(glu) + 3 L-histidyl-tRNA(his) + 12 L-isoleucyl-tRNA(ile) + 28 L-leucyl-tRNA(leu) + 11 L-lysyl-tRNA(lys) + 4 L-methionyl-tRNA(met) + 5 L-phenylalanyl-tRNA(phe) + 19 L-prolyl-tRNA(pro) + 20 L-seryl-tRNA(ser) + 10 L-threonyl-tRNA(thr) + 3 L-tryptophanyl-tRNA(trp) + 4 L-tyrosyl-tRNA(tyr) + 12 L-valyl-tRNA(val) → 579 ADP + GM2A + 767 H+ + 579 Pi + 10 tRNA(ala) + 4 tRNA(arg) + 3 tRNA(asn) + 9 tRNA(asp) + 8 tRNA(cys) + 4 tRNA(gln) + 11 tRNA(glu) + 13 tRNA(gly) + 3 tRNA(his) + 12 tRNA(ile) + 28 tRNA(leu) + 11 tRNA(lys) + 4 tRNA(met) + 5 tRNA(phe) + 19 tRNA(pro) + 20 tRNA(ser) + 10 tRNA(thr) + 3 tRNA(trp) + 4 tRNA(tyr) + 12 tRNA(val)  (cytosol)

21. MAR05171
   975 ATP + 28 glycyl-tRNA(gly) + 976 H2O + 38 L-alanyl-tRNA(ala) + 23 L-arginyl-tRNA(arg) + 5 L-asparaginyl-tRNA(asn) + 14 L-aspartyl-tRNA(asp) + 6 L-cysteinyl-tRNA(cys) + 7 L-glutaminyl-tRNA(gln) + 15 L-glutamyl-tRNA(glu) + 10 L-histidyl-tRNA(his) + 6 L-isoleucyl-tRNA(ile) + 37 L-leucyl-tRNA(leu) + 14 L-lysyl-tRNA(lys) + 14 L-methionyl-tRNA(met) + 10 L-phenylalanyl-tRNA(phe) + 26 L-prolyl-tRNA(pro) + 25 L-seryl-tRNA(ser) + 10 L-threonyl-tRNA(thr) + 3 L-tryptophanyl-tRNA(trp) + 14 L-tyrosyl-tRNA(tyr) + 20 L-valyl-tRNA(val) → 975 ADP + apocytochrome-C + 1308 H+ + 975 Pi + 38 tRNA(ala) + 23 tRNA(arg) + 5 tRNA(asn) + 14 tRNA(asp) + 6 tRNA(cys) + 7 tRNA(gln) + 15 tRNA(glu) + 28 tRNA(gly) + 10 tRNA(his) + 6 tRNA(ile) + 37 tRNA(leu) + 14 tRNA(lys) + 14 tRNA(met) + 10 tRNA(phe) + 26 tRNA(pro) + 25 tRNA(ser) + 10 tRNA(thr) + 3 tRNA(trp) + 14 tRNA(tyr) + 20 tRNA(val)  (cytosol)

22. MAR05172
   1050 ATP + 18 glycyl-tRNA(gly) + 1051 H2O + 22 L-alanyl-tRNA(ala) + 12 L-arginyl-tRNA(arg) + 12 L-asparaginyl-tRNA(asn) + 26 L-aspartyl-tRNA(asp) + 6 L-cysteinyl-tRNA(cys) + 14 L-glutaminyl-tRNA(gln) + 15 L-glutamyl-tRNA(glu) + 9 L-histidyl-tRNA(his) + 12 L-isoleucyl-tRNA(ile) + 39 L-leucyl-tRNA(leu) + 18 L-lysyl-tRNA(lys) + 8 L-methionyl-tRNA(met) + 20 L-phenylalanyl-tRNA(phe) + 15 L-prolyl-tRNA(pro) + 31 L-seryl-tRNA(ser) + 25 L-threonyl-tRNA(thr) + 7 L-tryptophanyl-tRNA(trp) + 13 L-tyrosyl-tRNA(tyr) + 28 L-valyl-tRNA(val) → 1050 ADP + glycogenin + 1389 H+ + 1050 Pi + 22 tRNA(ala) + 12 tRNA(arg) + 12 tRNA(asn) + 26 tRNA(asp) + 6 tRNA(cys) + 14 tRNA(gln) + 15 tRNA(glu) + 18 tRNA(gly) + 9 tRNA(his) + 12 tRNA(ile) + 39 tRNA(leu) + 18 tRNA(lys) + 8 tRNA(met) + 20 tRNA(phe) + 15 tRNA(pro) + 31 tRNA(ser) + 25 tRNA(thr) + 7 tRNA(trp) + 13 tRNA(tyr) + 28 tRNA(val)  (cytosol)
   Evidence: PMID 10395894, 10721716, 15489334, 8602861, 8661012

23. MAR05174
   1425 ATP + 32 glycyl-tRNA(gly) + 1426 H2O + 34 L-alanyl-tRNA(ala) + 22 L-arginyl-tRNA(arg) + 20 L-asparaginyl-tRNA(asn) + 22 L-aspartyl-tRNA(asp) + 10 L-cysteinyl-tRNA(cys) + 13 L-glutaminyl-tRNA(gln) + 31 L-glutamyl-tRNA(glu) + 16 L-histidyl-tRNA(his) + 25 L-isoleucyl-tRNA(ile) + 38 L-leucyl-tRNA(leu) + 35 L-lysyl-tRNA(lys) + 7 L-methionyl-tRNA(met) + 21 L-phenylalanyl-tRNA(phe) + 20 L-prolyl-tRNA(pro) + 43 L-seryl-tRNA(ser) + 25 L-threonyl-tRNA(thr) + 9 L-tryptophanyl-tRNA(trp) + 17 L-tyrosyl-tRNA(tyr) + 35 L-valyl-tRNA(val) → 1425 ADP + 1904 H+ + LPL + 1425 Pi + 34 tRNA(ala) + 22 tRNA(arg) + 20 tRNA(asn) + 22 tRNA(asp) + 10 tRNA(cys) + 13 tRNA(gln) + 31 tRNA(glu) + 32 tRNA(gly) + 16 tRNA(his) + 25 tRNA(ile) + 38 tRNA(leu) + 35 tRNA(lys) + 7 tRNA(met) + 21 tRNA(phe) + 20 tRNA(pro) + 43 tRNA(ser) + 25 tRNA(thr) + 9 tRNA(trp) + 17 tRNA(tyr) + 35 tRNA(val)  (cytosol)

24. PROTEIN_BS
   0.6 alanine + 0.377 arginine + 0.2881 asparagine + 0.359 aspartate + 0.145 cysteine + 0.386 glutamate + 0.322 glutamine + 0.538 glycine + 0.143 histidine + 0.324 isoleucine + 0.564 leucine + 0.57 lysine + 0.138 methionine + 0.219 phenylalanine + 0.313 proline + 0.43 serine + 0.386 threonine + 0.044 tryptophan + 0.182 tyrosine + 0.416 valine → [protein]  (cytosol)